porphyrin and chlorophyll metabolism in an organism or community that the file does not name
Subsystem of Model Exported from COBRA Toolbox (emilpaulitz/PCM), a genome-scale metabolic model of an organism or community that the file does not name. It holds 59 reactions and 27 genes.

- O2, oxygen + 2 H+, proton + Coproporphyrinogen_III → 2 H2O, water + Protoporphyrinogen_IX + 2 CO2, carbon dioxide in the chloroplast. coproporphyrinogen III oxidase d0 (EC 1.3.3.3), encoded by ATAre_1_1G12450.
- H2O, water + Adenosine 5-triphosphate + Magnesium_cation + Protoporphyrin → Adenosine 5-diphosphate + Orthophosphate + 3 H+, proton + Magnesium_protoporphyrin in the chloroplast. Mg-protoporphyrin IX magnesio-lyase d0 (EC 6.6.1.1), encoded by ATAre_1_1G17370 and ATAre_1_4G25710 and ATAre_1_5G21360.
- Adenosine 5-diphosphate + Orthophosphate + 3 H+, proton + Magnesium_protoporphyrin → H2O, water + Adenosine 5-triphosphate + Magnesium_cation + Protoporphyrin in the chloroplast. Mg-protoporphyrin_IX_magnesio-lyase_d0 (reversible) (EC 6.6.1.1), encoded by ATAre_1_1G17370 and ATAre_1_4G25710 and ATAre_1_5G21360.
- H2O, water + Adenosine 5-triphosphate + Magnesium_cation + Protoporphyrin → Adenosine 5-diphosphate + Orthophosphate + 3 H+, proton + Magnesium_protoporphyrin in the chloroplast. Mg-protoporphyrin IX magnesio-lyase d0 (EC 6.6.1.1), encoded by ATAre_1_1G17370 and ATAre_1_5G21360 and ATAre_1_5G44220.
- Adenosine 5-diphosphate + Orthophosphate + 3 H+, proton + Magnesium_protoporphyrin → H2O, water + Adenosine 5-triphosphate + Magnesium_cation + Protoporphyrin in the chloroplast. Mg-protoporphyrin_IX_magnesio-lyase_d0 (reversible) (EC 6.6.1.1), encoded by ATAre_1_1G17370 and ATAre_1_5G21360 and ATAre_1_5G44220.
- 2 H2O, water + 4 Fe3+ → O2, oxygen + 4 H+, proton + 4 Fe2+ in the chloroplast. Fe(II):oxygen oxidoreductase; (reversible), encoded by ATAre_1_2G38510.
- O2, oxygen + 2 H+, proton + Coproporphyrinogen_III → 2 H2O, water + Protoporphyrinogen_IX + 2 CO2, carbon dioxide in the chloroplast. coproporphyrinogen III oxidase d0 (EC 1.3.3.3), encoded by ATAre_1_4G13480.
- 2 H2O, water + 4 Fe3+ → O2, oxygen + 4 H+, proton + 4 Fe2+ in the chloroplast. Fe(II):oxygen oxidoreductase; (reversible), encoded by ATAre_1_3G19800.
- NADPH + O2, oxygen + H+, proton + Magnesium protoporphyrin monomethyl ester → H2O, water + NADP+ + 13(1)-Hydroxy-magnesium-protoporphyrin IX 13-monomethyl ester in the chloroplast. magnesium-protoporphyrin IX monomethyl ester (oxidative) cyclase (EC 1.14.13.81), encoded by ATAre_1_3G51830.
- 2 H2O, water + 4 Fe3+ → O2, oxygen + 4 H+, proton + 4 Fe2+ in the chloroplast. Fe(II):oxygen oxidoreductase; (reversible), encoded by ATAre_1_3G51050.
- NADPH + O2, oxygen + H+, proton + 13(1)-Hydroxy-magnesium-protoporphyrin IX 13-monomethyl ester → 2 H2O, water + NADP+ + 13(1)-Oxo-magnesium-protoporphyrin IX 13-monomethyl ester in the chloroplast. magnesium-protoporphyrin IX monomethyl ester (oxidative) cyclase (EC 1.14.13.81), encoded by ATAre_1_3G51830.
- 2 H2O, water + 4 Fe3+ → O2, oxygen + 4 H+, proton + 4 Fe2+ in the chloroplast. Fe(II):oxygen oxidoreductase; (reversible), encoded by ATAre_1_5G10610.
- NADPH + O2, oxygen + 13(1)-Oxo-magnesium-protoporphyrin IX 13-monomethyl ester → 2 H2O, water + NADP+ + Divinylprotochlorophyllide in the chloroplast. magnesium-protoporphyrin IX monomethyl ester (oxidative) cyclase (EC 1.14.13.81), encoded by ATAre_1_3G51830.
- H2O, water + 4 Porphobilinogen → Hydroxymethylbilane + 4 Ammonia in the chloroplast. uroporphyrinogen I synthetase d0 (EC 2.5.1.61), encoded by ATAre_1_5G16930.
- Hydroxymethylbilane → H2O, water + Uroporphyrinogen_III in the chloroplast. URO-synthase_d0 (EC 4.2.1.75), encoded by ATAre_1_2G25290.
- H2O, water + Uroporphyrinogen_III → Hydroxymethylbilane in the chloroplast. URO-synthase_d0 (reversible) (EC 4.2.1.75), encoded by ATAre_1_2G25290.
- 4 H+, proton + Uroporphyrinogen_III → Coproporphyrinogen_III + 4 CO2, carbon dioxide in the chloroplast. uroporphyrinogen III decarboxylase d0 (EC 4.1.1.37), encoded by ATAre_1_2G38720.
- 4 H+, proton + Uroporphyrinogen_III → Coproporphyrinogen_III + 4 CO2, carbon dioxide in the chloroplast. uroporphyrinogen III decarboxylase d0 (EC 4.1.1.37), encoded by ATAre_1_3G23900.
- NADPH + 3 H+, proton + Divinylprotochlorophyllide → NADP+ + Divinyl chlorophyllide a in the chloroplast. chlorophyllide-a:NADP+ 7,8-oxidoreductase (reversible) (EC 1.3.1.33), encoded by ATAre_1_4G34100.
- NADPH + Divinyl chlorophyllide a → NADP+ + H+, proton + Chlorophyllide a in the chloroplast. chlorophyllide-a:NADP+ oxidoreductase (EC 1.3.1.75), encoded by ATAre_1_5G26090.
- NADH + H+, proton + Chlorophyllide_b → 7(1)-Hydroxychlorophyllide_a + NAD+ in the chloroplast. chlorophyllide_b_reductase_d0 (reversible) (EC 1.1.1.294), encoded by ATAre_1_5G13670.
- 7(1)-Hydroxychlorophyllide_a + NAD+ → NADH + H+, proton + Chlorophyllide_b in the chloroplast. chlorophyllide b reductase d0 (EC 1.1.1.294), encoded by ATAre_1_5G13670.
- NADPH + H+, proton + Chlorophyllide_b → NADP+ + 7(1)-Hydroxychlorophyllide_a in the chloroplast. chlorophyllide_b_reductase_d0 (reversible) (EC 1.1.1.294), encoded by ATAre_1_5G13670.
- NADP+ + 7(1)-Hydroxychlorophyllide_a → NADPH + H+, proton + Chlorophyllide_b in the chloroplast. chlorophyllide b reductase d0 (EC 1.1.1.294), encoded by ATAre_1_5G13670.
- H+, proton + Chlorophyllide a + [PR010401] Phytyl_diphosphate → Diphosphate, Pyrophosphate + [PR010401] Chlorophyll_a in the chloroplast. chlorophyll synthase (EC 2.5.1.62), encoded by ATAre_1_3G46880.
- Diphosphate, Pyrophosphate + [PR010401] Chlorophyll_a → H+, proton + Chlorophyllide a + [PR010401] Phytyl_diphosphate in the chloroplast. chlorophyll synthase (reversible) (EC 2.5.1.62), encoded by ATAre_1_3G46880.
- 2 H+, proton + [PR010401] Phytyl_diphosphate + Chlorophyllide_b → Diphosphate, Pyrophosphate + [PR010401] Chlorophyll_b in the chloroplast. chlorophyll synthase (EC 2.5.1.62), encoded by ATAre_1_3G46880.
- Diphosphate, Pyrophosphate + [PR010401] Chlorophyll_b → 2 H+, proton + [PR010401] Phytyl_diphosphate + Chlorophyllide_b in the chloroplast. chlorophyll synthase (reversible) (EC 2.5.1.62), encoded by ATAre_1_3G46880.
- O2, oxygen + 4 H+, proton + 4 Fe2+ → 2 H2O, water + 4 Fe3+ in the chloroplast. Fe(II):oxygen oxidoreductase;, encoded by ATAre_1_2G38510.
- O2, oxygen + 4 H+, proton + 4 Fe2+ → 2 H2O, water + 4 Fe3+ in the chloroplast. Fe(II):oxygen oxidoreductase;, encoded by ATAre_1_3G19800.
- O2, oxygen + 4 H+, proton + 4 Fe2+ → 2 H2O, water + 4 Fe3+ in the chloroplast. Fe(II):oxygen oxidoreductase;, encoded by ATAre_1_3G51050.
- O2, oxygen + 4 H+, proton + 4 Fe2+ → 2 H2O, water + 4 Fe3+ in the chloroplast. Fe(II):oxygen oxidoreductase;, encoded by ATAre_1_5G10610.
- Heme + 2 H+, proton → Protoporphyrin + Fe2+ in the chloroplast. protoheme ferro-lyase (protoporphyrin-forming) (reversible), encoded by ATAre_1_5G32380.
- Protoporphyrin + Fe2+ → Heme + 2 H+, proton in the chloroplast. protoheme ferro-lyase (protoporphyrin-forming), encoded by ATAre_1_5G32380.
- NADPH + H+, proton + Protochlorophyllide → NADP+ + Chlorophyllide a in the chloroplast. Chlorophyllide-a:NADP+ 7,8-oxidoreductase (reversible) (EC 1.3.1.33), encoded by ATAre_1_4G34100.
- NADP+ + Chlorophyllide a → NADPH + H+, proton + Protochlorophyllide in the chloroplast. Chlorophyllide-a:NADP+ 7,8-oxidoreductase (EC 1.3.1.33), encoded by ATAre_1_4G34100.
- NADPH + H+, proton + Protochlorophyllide → NADP+ + Chlorophyllide a in the chloroplast. Chlorophyllide-a:NADP+ 7,8-oxidoreductase (reversible) (EC 1.3.1.33), encoded by ATAre_1_5G52140.
- NADP+ + Chlorophyllide a → NADPH + H+, proton + Protochlorophyllide in the chloroplast. Chlorophyllide-a:NADP+ 7,8-oxidoreductase (EC 1.3.1.33), encoded by ATAre_1_5G52140.
- NADPH + H+, proton + L-Glutamyl-tRNA(Glu) → NADP+ + S-4-Amino-5-oxopentanoate + tRNA(Glu) in the chloroplast. L-glutamate-semialdehyde: NADP+ oxidoreductase(L-glutamyl-tRNA(Glu)-forming) (EC 1.2.1.70), no gene assigned.
- S-4-Amino-5-oxopentanoate → 5-Aminolevulinate in the chloroplast. (S)-4-Amino-5-oxopentanoate 4,5-aminomutase (EC 5.4.3.8), encoded by ATAre_1_3G43970.
- 2 5-Aminolevulinate → 2 H2O, water + H+, proton + Porphobilinogen in the chloroplast. porphobilinogen synthase (EC 4.2.1.24), encoded by ATAre_1_1G61290.
- NADP+ + H+, proton + Chlorophyllide a → NADPH + Divinyl chlorophyllide a in the chloroplast. chlorophyllide-a:NADP+ oxidoreductase (reversible) (EC 1.3.1.75), encoded by ATAre_1_5G26090.
- NADP+ + Divinyl chlorophyllide a → NADPH + 3 H+, proton + Divinylprotochlorophyllide in the chloroplast. chlorophyllide-a:NADP+ 7,8-oxidoreductase (EC 1.3.1.33), encoded by ATAre_1_4G34100.
- NADPH + 3 H+, proton + Divinylprotochlorophyllide → NADP+ + Divinyl chlorophyllide a in the chloroplast. chlorophyllide-a:NADP+ 7,8-oxidoreductase (reversible) (EC 1.3.1.33), encoded by ATAre_1_5G52140.
- NADP+ + Divinyl chlorophyllide a → NADPH + 3 H+, proton + Divinylprotochlorophyllide in the chloroplast. chlorophyllide-a:NADP+ 7,8-oxidoreductase (EC 1.3.1.33), encoded by ATAre_1_5G52140.
- NADPH + H+, proton + Divinylprotochlorophyllide → NADP+ + Protochlorophyllide in the chloroplast. chlorophyllide-a:NADP+ oxidoreductase (EC 1.3.1.75), encoded by ATAre_1_5G26090.
- NADPH + O2, oxygen + H+, proton + Chlorophyllide a → H2O, water + NADP+ + 7(1)-Hydroxychlorophyllide_a in the chloroplast. chlorophyllide-a,NADPH:oxygen 7(1)-oxidoreductase (hydroxylating) (EC 1.14.13.122), encoded by ATAre_1_1G42130.
- NADPH + O2, oxygen + H+, proton + 7(1)-Hydroxychlorophyllide_a → 2 H2O, water + NADP+ + Chlorophyllide_b in the chloroplast. 7(1)-hydroxychlorophyllide-a,NADPH:oxygen 7(1)-oxidoreductase (EC 1.14.13.122), encoded by ATAre_1_1G42130.
- 2 NADPH + 2 O2, oxygen + 2 H+, proton + Chlorophyllide a → 3 H2O, water + 2 NADP+ + Chlorophyllide_b in the chloroplast. chlorophyllide-a oxygenase (EC 1.14.13.122), encoded by ATAre_1_1G42130.
- S-4-Amino-5-oxopentanoate → 5-Aminolevulinate in the chloroplast. (S)-4-Amino-5-oxopentanoate 4,5-aminomutase (EC 5.4.3.8), encoded by ATAre_1_5G61220.
- NADP+ + S-4-Amino-5-oxopentanoate + tRNA(Glu) → NADPH + H+, proton + L-Glutamyl-tRNA(Glu) in the chloroplast. L-glutamate-semialdehyde: NADP+ oxidoreductase(L-glutamyl-tRNA(Glu)-forming) (reversible) (EC 1.2.1.70), no gene assigned.
- Adenosine 5-triphosphate + Glutamate + tRNA(Glu) → Adenosine 5-monophosphate + Diphosphate, Pyrophosphate + L-Glutamyl-tRNA(Glu) in the chloroplast. glutamate-tRNA synthetase (EC 6.1.1.17), no gene assigned.
- NADH + [PR010401] Chlorophyll_b → 7(1)-Hydroxychlorophyll_a + NAD+ in the chloroplast. chlorophyllide_b_reductase_d0 (reversible) (EC 1.1.1.294), encoded by ATAre_1_5G13670.
- 7(1)-Hydroxychlorophyll_a + NAD+ → NADH + [PR010401] Chlorophyll_b in the chloroplast. chlorophyllide b reductase d0 (EC 1.1.1.294), encoded by ATAre_1_5G13670.
- NADPH + [PR010401] Chlorophyll_b → NADP+ + 7(1)-Hydroxychlorophyll_a in the chloroplast. chlorophyllide_b_reductase_d0 (reversible) (EC 1.1.1.294), encoded by ATAre_1_5G13670.
- NADP+ + 7(1)-Hydroxychlorophyll_a → NADPH + [PR010401] Chlorophyll_b in the chloroplast. chlorophyllide b reductase d0 (EC 1.1.1.294), encoded by ATAre_1_5G13670.
- 3 O2, oxygen + Protoporphyrinogen_IX → 3 Hydrogen peroxide + Protoporphyrin in the chloroplast. protoporphyrinogen-IX:oxygen oxidoreductase (EC 1.3.3.4), encoded by ATAre_1_4G11860.
- Magnesium_protoporphyrin + S-Adenosylmethionine → Magnesium protoporphyrin monomethyl ester + Adenosylhomocysteine in the chloroplast. S-adenosyl-L-methionine:magnesium-protoporphyrin-IX O-methyltransferase (EC 2.1.1.11), encoded by ATAre_1_4G31690.
- Magnesium protoporphyrin monomethyl ester + Adenosylhomocysteine → Magnesium_protoporphyrin + S-Adenosylmethionine in the chloroplast. S-adenosyl-L-methionine:magnesium-protoporphyrin-IX O-methyltransferase (reversible) (EC 2.1.1.11), encoded by ATAre_1_4G31690.